AGORA2 Streptococcus nov ERR2221358: Starch and sucrose metabolism
Organism: Streptococcus nov ERR2221358
13 reactions and 5 genes.

1. Amylomaltase (maltotriose) (AMALT1), EC 2.4.1.25
   Maltose + maltotriose -> D-glucose + Maltotetraose  (cytosol)
   Genes: ERR2221358.contigs.RAST.CDS.1027

2. beta-glucosidase (methyl-alpha-D-glucoside) (MADGBG), EC 3.2.1.21
   Water + alpha-Methyl-D-glucoside <-> D-glucose + methanol  (cytosol)
   Genes: ERR2221358.contigs.RAST.CDS.886

3. beta-glucosidase (MBDGBG), EC 3.2.1.21
   Water + beta-Methylglucoside <-> D-glucose + methanol  (cytosol)
   Genes: ERR2221358.contigs.RAST.CDS.886

4. Amylomaltase (maltotetraose) (AMALT2), EC 2.4.1.25
   Maltose + Maltotetraose -> D-glucose + maltopentaose  (cytosol)
   Genes: ERR2221358.contigs.RAST.CDS.1027

5. Amylomaltase (maltopentaose) (AMALT3), EC 2.4.1.25
   Maltose + maltopentaose -> D-glucose + Maltohexaose  (cytosol)
   Genes: ERR2221358.contigs.RAST.CDS.1027

6. Amylomaltase (maltohexaose) (AMALT4), EC 2.4.1.25
   Maltose + Maltohexaose -> D-glucose + maltoheptaose  (cytosol)
   Genes: ERR2221358.contigs.RAST.CDS.1027

7. Maltodextrin phosphorylase (maltoheptaose) (MLTP3), EC 2.4.1.1
   maltoheptaose + hydrogenphosphate <-> D-Glucose 1-phosphate + Maltohexaose  (cytosol)
   Genes: ERR2221358.contigs.RAST.CDS.1028

8. Maltodextrin phosphorylase (maltopentaose) (MLTP1), EC 2.4.1.1
   maltopentaose + hydrogenphosphate <-> D-Glucose 1-phosphate + Maltotetraose  (cytosol)
   Genes: ERR2221358.contigs.RAST.CDS.1028

9. Maltodextrin phosphorylase (maltohexaose) (MLTP2), EC 2.4.1.1
   Maltohexaose + hydrogenphosphate <-> D-Glucose 1-phosphate + maltopentaose  (cytosol)
   Genes: ERR2221358.contigs.RAST.CDS.1028

10. 1,4-beta-D-Glucan glucohydrolase (BGLA), EC 3.2.1.21
   cellobiose + Water -> 2 D-glucose  (cytosol)
   Genes: ERR2221358.contigs.RAST.CDS.886

11. glycogen synthase (ADPGlc) (GLCS1), EC 2.4.1.21
   ADP alpha-D-glucoside(2-) -> ADP + Glycogen + proton  (cytosol)
   Genes: ERR2221358.contigs.RAST.CDS.1508

12. glycogen phosphorylase (GLCP)
   Glycogen + hydrogenphosphate -> D-Glucose 1-phosphate  (cytosol)
   Genes: ERR2221358.contigs.RAST.CDS.1028

13. maltose O-acetyltransferase (MALTATr), EC 2.3.1.79
   Acetyl-CoA + Maltose <-> Acetyl-maltose + Coenzyme A  (cytosol)
   Genes: ERR2221358.contigs.RAST.CDS.1816

Genes: ERR2221358.contigs.RAST.CDS.1027, ERR2221358.contigs.RAST.CDS.886, ERR2221358.contigs.RAST.CDS.1028, ERR2221358.contigs.RAST.CDS.1508, ERR2221358.contigs.RAST.CDS.1816